# Cardiolipin Biosynthesis CL(13:0/14:0/a-15:0/23:0) (SMP0666367)

Organism: Rattus norvegicus
Category: Metabolite Pathway / Metabolic
Propagated by homology from SMP0225679

## Summary
Cardiolipin (CL) is an important component of the inner mitochondrial membrane where it constitutes about 20% of the total lipid composition. It is essential for the optimal function of numerous enzymes that are involved in mitochondrial energy metabolism (Wikipedia). Cardiolipin biosynthesis occurs mainly in the mitochondria, but there also exists an alternative synthesis route for CDP-diacylglycerol that takes place in the endoplasmic reticulum. This second route may supplement this pathway. All membrane-localized enzymes are coloured dark green in the image. First, dihydroxyacetone phosphate (or glycerone phosphate) from glycolysis is used by the cytosolic enzyme glycerol-3-phosphate dehydrogenase [NAD(+)] to synthesize sn-glycerol 3-phosphate. Second, the mitochondrial outer membrane enzyme glycerol-3-phosphate acyltransferase esterifies an acyl-group to the sn-1 position of sn-glycerol 3-phosphate to form 1-acyl-sn-glycerol 3-phosphate (lysophosphatidic acid or LPA). Third, the enzyme 1-acyl-sn-glycerol-3-phosphate acyltransferase converts LPA into phosphatidic acid (PA or 1,2-diacyl-sn-glycerol 3-phosphate) by esterifying an acyl-group to the sn-2 position of the glycerol backbone. PA is then transferred to the inner mitochondrial membrane to continue cardiolipin synthesis. Fourth, magnesium-dependent phosphatidate cytidylyltransferase catalyzes the conversion of PA into CDP-diacylglycerol. Fifth, CDP-diacylglycerol--glycerol-3-phosphate 3-phosphatidyltransferase synthesizes phosphatidylglycerophosphate (PGP). Sixth, phosphatidylglycerophosphatase and protein-tyrosine phosphatase dephosphorylates PGP to form phosphatidylglycerol (PG). Last, cardiolipin synthase catalyzes the synthesis of cardiolipin by transferring a phosphatidyl group from a second CDP-diacylglycerol to PG. It requires a divalent metal cation cofactor.

## References
PMID 15057822, PMID 22673903, PMID 15489334, PMID 15632090